A KEGG organism pathway
Organism: Lacinutrix sp. Bg11-31 (Prokaryotes > Bacteria > Bacteroidota > Lacinutrix) (part 1 of 2)
Derived from the reference map by orthology, which does not show that the pathway is active here.

## Reaction sequence 1
1. Pyruvate <=> (S)-2-Acetolactate. (S)-2-Acetolactate + CO2 <=> 2 Pyruvate (R00226, EC 2.2.1.6). Catalysed by acetolactate synthase I/II/III large subunit: ilvB (CW733_04750), ilvB (CW733_10230); acetolactate synthase I/III small subunit: ilvN (CW733_04755), ilvN (CW733_10225).
2. (S)-2-Acetolactate <=> 3-Hydroxy-3-methyl-2-oxobutanoic acid (R05071, EC 1.1.1.86). Catalysed by ketol-acid reductoisomerase: CW733_10220.
3. 3-Hydroxy-3-methyl-2-oxobutanoic acid <=> (R)-2,3-Dihydroxy-3-methylbutanoate. (R)-2,3-Dihydroxy-3-methylbutanoate + NADP+ <=> 3-Hydroxy-3-methyl-2-oxobutanoic acid + NADPH + H+ (R04440, EC 1.1.1.86). Catalysed by ketol-acid reductoisomerase: CW733_10220.
* Alternative to steps 2-3: (S)-2-Acetolactate => (R)-2,3-Dihydroxy-3-methylbutanoate. (R)-2,3-Dihydroxy-3-methylbutanoate + NADP+ <=> (S)-2-Acetolactate + NADPH + H+ (R04439, EC 1.1.1.86). Catalysed by ketol-acid reductoisomerase: CW733_10220.
4. (R)-2,3-Dihydroxy-3-methylbutanoate <=> 3-Methyl-2-oxobutanoic acid. (R)-2,3-Dihydroxy-3-methylbutanoate <=> 3-Methyl-2-oxobutanoic acid + H2O (R04441, EC 4.2.1.9). Catalysed by dihydroxy-acid dehydratase: ilvD (CW733_04745), ilvD (CW733_10235).
5. 3-Methyl-2-oxobutanoic acid <=> L-Valine. L-Valine + 2-Oxoglutarate <=> 3-Methyl-2-oxobutanoic acid + L-Glutamate (R01214, EC 2.6.1.42). Catalysed by branched-chain amino acid aminotransferase: CW733_00375, CW733_02550, CW733_04740, CW733_15415.
6. New starting compound: 2-Oxobutanoate <=> (S)-2-Aceto-2-hydroxybutanoate. Pyruvate + 2-Oxobutanoate <=> (S)-2-Aceto-2-hydroxybutanoate + CO2 (R08648, EC 2.2.1.6). Catalysed by acetolactate synthase I/II/III large subunit: ilvB; acetolactate synthase I/III small subunit: ilvN.
7. (S)-2-Aceto-2-hydroxybutanoate <=> (R)-3-Hydroxy-3-methyl-2-oxopentanoate (R05069, EC 1.1.1.86). Catalysed by ketol-acid reductoisomerase: CW733_10220.
8. (R)-3-Hydroxy-3-methyl-2-oxopentanoate <=> (R)-2,3-Dihydroxy-3-methylpentanoate. (R)-2,3-Dihydroxy-3-methylpentanoate + NADP+ <=> (R)-3-Hydroxy-3-methyl-2-oxopentanoate + NADPH + H+ (R05068, EC 1.1.1.86). Catalysed by ketol-acid reductoisomerase: CW733_10220.
9. (R)-2,3-Dihydroxy-3-methylpentanoate <=> (S)-3-Methyl-2-oxopentanoic acid. (R)-2,3-Dihydroxy-3-methylpentanoate <=> (S)-3-Methyl-2-oxopentanoic acid + H2O (R05070, EC 4.2.1.9). Catalysed by dihydroxy-acid dehydratase: ilvD.
10. (S)-3-Methyl-2-oxopentanoic acid <=> L-Isoleucine. L-Isoleucine + 2-Oxoglutarate <=> (S)-3-Methyl-2-oxopentanoic acid + L-Glutamate (R02199, EC 2.6.1.42). Catalysed by branched-chain amino acid aminotransferase: CW733_00375, CW733_02550, CW733_04740, CW733_15415.

## Reaction sequence 2
1. 5-Phospho-alpha-D-ribose 1-diphosphate <=> 1-(5-Phospho-D-ribosyl)-ATP. 1-(5-Phospho-D-ribosyl)-ATP + Diphosphate <=> ATP + 5-Phospho-alpha-D-ribose 1-diphosphate (R01071, EC 2.4.2.17). Catalysed by ATP phosphoribosyltransferase: CW733_04090.
2. 1-(5-Phospho-D-ribosyl)-ATP <=> Phosphoribosyl-AMP. 1-(5-Phospho-D-ribosyl)-ATP + H2O <=> Phosphoribosyl-AMP + Diphosphate (R04035, EC 3.6.1.31). Catalysed by phosphoribosyl-AMP cyclohydrolase / phosphoribosyl-ATP pyrophosphohydrolase: CW733_04130.
3. Phosphoribosyl-AMP <=> 5-(5-Phospho-D-ribosylaminoformimino)-1-(5-phosphoribosyl)-imidazole-4-carboxamide. Phosphoribosyl-AMP + H2O <=> 5-(5-Phospho-D-ribosylaminoformimino)-1-(5-phosphoribosyl)-imidazole-4-carboxamide (R04037, EC 3.5.4.19). Catalysed by phosphoribosyl-AMP cyclohydrolase / phosphoribosyl-ATP pyrophosphohydrolase: CW733_04130.
4. 5-(5-Phospho-D-ribosylaminoformimino)-1-(5-phosphoribosyl)-imidazole-4-carboxamide <=> N-(5'-Phospho-D-1'-ribulosylformimino)-5-amino-1-(5''-phospho-D-ribosyl)-4-imidazolecarboxamide (R04640, EC 5.3.1.16). Catalysed by phosphoribosylformimino-5-aminoimidazole carboxamide ribotide isomerase: hisA (CW733_04120).
5. N-(5'-Phospho-D-1'-ribulosylformimino)-5-amino-1-(5''-phospho-D-ribosyl)-4-imidazolecarboxamide <=> D-erythro-1-(Imidazol-4-yl)glycerol 3-phosphate. N-(5'-Phospho-D-1'-ribulosylformimino)-5-amino-1-(5''-phospho-D-ribosyl)-4-imidazolecarboxamide + L-Glutamine <=> D-erythro-1-(Imidazol-4-yl)glycerol 3-phosphate + 1-(5'-Phosphoribosyl)-5-amino-4-imidazolecarboxamide + L-Glutamate (R04558, EC 4.3.2.10). Catalysed by imidazole glycerol-phosphate synthase subunit HisF: CW733_04125; imidazole glycerol-phosphate synthase subunit HisH: hisH (CW733_04115).
6. D-erythro-1-(Imidazol-4-yl)glycerol 3-phosphate <=> 3-(Imidazol-4-yl)-2-oxopropyl phosphate. D-erythro-1-(Imidazol-4-yl)glycerol 3-phosphate <=> 3-(Imidazol-4-yl)-2-oxopropyl phosphate + H2O (R03457, EC 4.2.1.19). Catalysed by imidazoleglycerol-phosphate dehydratase / histidinol-phosphatase: CW733_04110.
7. 3-(Imidazol-4-yl)-2-oxopropyl phosphate <=> L-Histidinol phosphate. L-Histidinol phosphate + 2-Oxoglutarate <=> 3-(Imidazol-4-yl)-2-oxopropyl phosphate + L-Glutamate (R03243, EC 2.6.1.9). Catalysed by histidinol-phosphate aminotransferase: hisC (CW733_04100).
8. L-Histidinol phosphate <=> L-Histidinol. L-Histidinol phosphate + H2O <=> L-Histidinol + Orthophosphate (R03013, EC 3.1.3.15). Catalysed by imidazoleglycerol-phosphate dehydratase / histidinol-phosphatase: CW733_04110.
9. L-Histidinol <=> L-Histidinal. L-Histidinol + NAD+ <=> L-Histidinal + NADH + H+ (R03012, EC 1.1.1.23). Catalysed by histidinol dehydrogenase: hisD (CW733_04095).
10. L-Histidinal <=> L-Histidine. L-Histidinal + H2O + NAD+ <=> L-Histidine + NADH + H+ (R01163, EC 1.1.1.23). Catalysed by histidinol dehydrogenase: hisD.

## Reaction sequence 3
1. L-Glutamate <=> L-Glutamyl-tRNA(Glu). tRNA(Glu) + L-Glutamate + ATP <=> L-Glutamyl-tRNA(Glu) + Diphosphate + AMP (R05578, EC 6.1.1.17). Catalysed by glutamyl-tRNA synthetase: CW733_12910.
2. L-Glutamyl-tRNA(Glu) <=> (S)-4-Amino-5-oxopentanoate. L-Glutamyl-tRNA(Glu) + NADPH + H+ <=> (S)-4-Amino-5-oxopentanoate + tRNA(Glu) + NADP+ (R04109, EC 1.2.1.70). Catalysed by glutamyl-tRNA reductase: hemA (CW733_12080).
3. (S)-4-Amino-5-oxopentanoate <=> 5-Aminolevulinate. 5-Aminolevulinate <=> (S)-4-Amino-5-oxopentanoate (R02272, EC 5.4.3.8). Catalysed by glutamate-1-semialdehyde 2,1-aminomutase: hemL (CW733_16200).
4. 5-Aminolevulinate <=> Porphobilinogen. 2 5-Aminolevulinate <=> Porphobilinogen + 2 H2O (R00036, EC 4.2.1.24). Catalysed by porphobilinogen synthase: CW733_12120.
5. Porphobilinogen <=> Hydroxymethylbilane. 4 Porphobilinogen + H2O <=> Hydroxymethylbilane + 4 Ammonia (R00084, EC 2.5.1.61). Catalysed by hydroxymethylbilane synthase: CW733_12085.
6. Hydroxymethylbilane <=> Uroporphyrinogen III. Hydroxymethylbilane <=> Uroporphyrinogen III + H2O (R03165, EC 4.2.1.75). Catalysed by uroporphyrinogen-III synthase: CW733_10970.
7. Uroporphyrinogen III <=> Coproporphyrinogen III. Uroporphyrinogen III <=> Coproporphyrinogen III + 4 CO2 (R03197, EC 4.1.1.37). Catalysed by uroporphyrinogen decarboxylase: hemE (CW733_12090).
8. Coproporphyrinogen III <=> Protoporphyrinogen IX. Coproporphyrinogen III + Oxygen <=> Protoporphyrinogen IX + 2 CO2 + 2 H2O (R03220, EC 1.3.3.3). Catalysed by coproporphyrinogen III oxidase: CW733_12110. Alternatively: Coproporphyrinogen III + 2 S-Adenosyl-L-methionine <=> Protoporphyrinogen IX + 2 CO2 + 2 L-Methionine + 2 5'-Deoxyadenosine (R06895, EC 1.3.98.3). Catalysed by oxygen-independent coproporphyrinogen III oxidase: hemN (CW733_02750).
9. Protoporphyrinogen IX => Protoporphyrin. Protoporphyrinogen IX + 3 Acceptor <=> Protoporphyrin + 3 Reduced acceptor (R12605, EC 1.3.99.-). Catalysed by protoporphyrinogen IX oxidase: CW733_12055.
10. Protoporphyrin <=> Heme. Protoporphyrin + Fe2+ <=> Heme + 2 H+ (R00310, EC 4.98.1.1). Catalysed by protoporphyrin/coproporphyrin ferrochelatase: CW733_12060.

## Reaction sequence 4
1. L-Aspartate <=> 4-Phospho-L-aspartate. ATP + L-Aspartate <=> ADP + 4-Phospho-L-aspartate (R00480, EC 2.7.2.4). Catalysed by aspartate kinase: CW733_11405, CW733_11760; bifunctional aspartokinase / homoserine dehydrogenase 1: CW733_05355, CW733_15730.
2. 4-Phospho-L-aspartate <=> L-Aspartate 4-semialdehyde. L-Aspartate 4-semialdehyde + Orthophosphate + NADP+ <=> 4-Phospho-L-aspartate + NADPH + H+ (R02291, EC 1.2.1.11). Catalysed by aspartate-semialdehyde dehydrogenase: CW733_13245.
3. L-Aspartate 4-semialdehyde <=> (2S,4S)-4-Hydroxy-2,3,4,5-tetrahydrodipicolinate. L-Aspartate 4-semialdehyde + Pyruvate <=> (2S,4S)-4-Hydroxy-2,3,4,5-tetrahydrodipicolinate + H2O (R10147, EC 4.3.3.7). Catalysed by 4-hydroxy-tetrahydrodipicolinate synthase: CW733_07155.
4. (2S,4S)-4-Hydroxy-2,3,4,5-tetrahydrodipicolinate <=> 2,3,4,5-Tetrahydrodipicolinate. 2,3,4,5-Tetrahydrodipicolinate + NAD+ + H2O <=> (2S,4S)-4-Hydroxy-2,3,4,5-tetrahydrodipicolinate + NADH + H+ (R04198, EC 1.17.1.8). Catalysed by 4-hydroxy-tetrahydrodipicolinate reductase: dapB (CW733_01525). Alternatively: 2,3,4,5-Tetrahydrodipicolinate + NADP+ + H2O <=> (2S,4S)-4-Hydroxy-2,3,4,5-tetrahydrodipicolinate + NADPH + H+ (R04199, EC 1.17.1.8). Catalysed by 4-hydroxy-tetrahydrodipicolinate reductase: dapB.
5. 2,3,4,5-Tetrahydrodipicolinate <=> LL-2,6-Diaminoheptanedioate. LL-2,6-Diaminoheptanedioate + 2-Oxoglutarate <=> 2,3,4,5-Tetrahydrodipicolinate + L-Glutamate + H2O (R07613, EC 2.6.1.83). Catalysed by LL-diaminopimelate aminotransferase: CW733_15900.
6. LL-2,6-Diaminoheptanedioate <=> meso-2,6-Diaminoheptanedioate (R02735, EC 5.1.1.7). Catalysed by diaminopimelate epimerase: CW733_07280.
7. meso-2,6-Diaminoheptanedioate <=> L-Lysine. meso-2,6-Diaminoheptanedioate <=> L-Lysine + CO2 (R00451, EC 4.1.1.20). Catalysed by diaminopimelate decarboxylase: lysA (CW733_00475).

## Reaction sequence 5
1. Chorismate <=> Anthranilate. Chorismate + Ammonia <=> Anthranilate + Pyruvate + H2O (R00985, EC 4.1.3.27). Catalysed by anthranilate synthase component I: CW733_00580; anthranilate synthase component II: CW733_00575. Alternatively: Chorismate + L-Glutamine <=> Anthranilate + Pyruvate + L-Glutamate (R00986, EC 4.1.3.27). Catalysed by anthranilate synthase component I: CW733_00580; anthranilate synthase component II: CW733_00575.
2. Anthranilate <=> N-(5-Phospho-D-ribosyl)anthranilate. N-(5-Phospho-D-ribosyl)anthranilate + Diphosphate <=> Anthranilate + 5-Phospho-alpha-D-ribose 1-diphosphate (R01073, EC 2.4.2.18). Catalysed by anthranilate phosphoribosyltransferase: trpD (CW733_00570).
3. N-(5-Phospho-D-ribosyl)anthranilate <=> 1-(2-Carboxyphenylamino)-1-deoxy-D-ribulose 5-phosphate (R03509, EC 5.3.1.24). Catalysed by phosphoribosylanthranilate isomerase: CW733_00560.
4. 1-(2-Carboxyphenylamino)-1-deoxy-D-ribulose 5-phosphate <=> Indoleglycerol phosphate. 1-(2-Carboxyphenylamino)-1-deoxy-D-ribulose 5-phosphate <=> Indoleglycerol phosphate + CO2 + H2O (R03508, EC 4.1.1.48). Catalysed by indole-3-glycerol phosphate synthase: CW733_00565.
5. Indoleglycerol phosphate <=> L-Tryptophan. L-Serine + Indoleglycerol phosphate <=> L-Tryptophan + D-Glyceraldehyde 3-phosphate + H2O (R02722, EC 4.2.1.20). Catalysed by tryptophan synthase alpha chain: CW733_00550; tryptophan synthase beta chain: trpB (CW733_00555).

## Reaction sequence 6
1. Acetyl-CoA + Oxaloacetate <=> Citrate. Citrate + CoA <=> Acetyl-CoA + H2O + Oxaloacetate (R00351, EC 2.3.3.1). Catalysed by citrate synthase: gltA (CW733_09250).
2. Citrate <=> cis-Aconitate. Citrate <=> cis-Aconitate + H2O (R01325, EC 4.2.1.3). Catalysed by aconitate hydratase: CW733_07650; aconitate hydratase 2 / 2-methylisocitrate dehydratase: CW733_07655.
3. cis-Aconitate <=> Isocitrate. Isocitrate <=> cis-Aconitate + H2O (R01900, EC 4.2.1.3). Catalysed by aconitate hydratase: CW733_07650; aconitate hydratase 2 / 2-methylisocitrate dehydratase: CW733_07655.
4. Isocitrate <=> Glyoxylate. Isocitrate <=> Succinate + Glyoxylate (R00479, EC 4.1.3.1). Catalysed by isocitrate/methylisocitrate lyase: CW733_14210.
5. Acetyl-CoA + Glyoxylate <=> (S)-Malate. (S)-Malate + CoA <=> Acetyl-CoA + H2O + Glyoxylate (R00472, EC 2.3.3.9). Catalysed by malate synthase: CW733_14205.
6. (S)-Malate <=> Oxaloacetate. (S)-Malate + NAD+ <=> Oxaloacetate + NADH + H+ (R00342, EC 1.1.1.37). Catalysed by malate dehydrogenase: mdh (CW733_09120).

## Reaction sequence 7
1. L-Aspartate <=> 4-Phospho-L-aspartate. Reaction R00480 (CW733_11405, CW733_11760, CW733_05355, CW733_15730), as in step 1 of reaction sequence 4.
2. 4-Phospho-L-aspartate <=> L-Aspartate 4-semialdehyde. Reaction R02291 (CW733_13245), as in step 2 of reaction sequence 4.
3. L-Aspartate 4-semialdehyde <=> L-Homoserine. L-Homoserine + NAD+ <=> L-Aspartate 4-semialdehyde + NADH + H+ (R01773, EC 1.1.1.3). Catalysed by bifunctional aspartokinase / homoserine dehydrogenase 1: CW733_05355, CW733_15730. Alternatively: L-Homoserine + NADP+ <=> L-Aspartate 4-semialdehyde + NADPH + H+ (R01775, EC 1.1.1.3). Catalysed by bifunctional aspartokinase / homoserine dehydrogenase 1: CW733_05355, CW733_15730.
4. L-Homoserine <=> O-Phospho-L-homoserine. ATP + L-Homoserine <=> ADP + O-Phospho-L-homoserine (R01771, EC 2.7.1.39). Catalysed by homoserine kinase: CW733_05360.
5. O-Phospho-L-homoserine <=> L-Threonine. O-Phospho-L-homoserine + H2O <=> L-Threonine + Orthophosphate (R01466, EC 4.2.3.1). Catalysed by threonine synthase: CW733_05365.

## Reaction sequence 8 (genes listed for only part of it)
1. Geranylgeranyl diphosphate <=> Prephytoene diphosphate. 2 Geranylgeranyl diphosphate <=> Diphosphate + Prephytoene diphosphate (R02065, EC 2.5.1.32). Catalysed by 15-cis-phytoene synthase: CW733_07620.
2. Prephytoene diphosphate <=> 15-cis-Phytoene. Prephytoene diphosphate <=> Diphosphate + 15-cis-Phytoene (R04218, EC 2.5.1.32). Catalysed by 15-cis-phytoene synthase: CW733_07620.
3. 15-cis-Phytoene <=> 15,9'-dicis-Phytofluene. Reaction R09653. No gene is listed for this step.
4. 15,9'-dicis-Phytofluene <=> 9,15,9'-tricis-zeta-Carotene. Reaction R09654. No gene is listed for this step.
5. 9,15,9'-tricis-zeta-Carotene <=> 9,9'-dicis-zeta-Carotene. Reaction R09655. No gene is listed for this step.
6. 9,9'-dicis-zeta-Carotene <=> 7,9,9'-tricis-Neurosporene. Reaction R09656. No gene is listed for this step.
7. 7,9,9'-tricis-Neurosporene <=> 7,9,7',9'-tetracis-Lycopene. Reaction R09658. No gene is listed for this step.
8. 7,9,7',9'-tetracis-Lycopene <=> Lycopene. Reaction R07512. No gene is listed for this step.
9. From the product of step 2: 15-cis-Phytoene <=> all-trans-Phytofluene. 15-cis-Phytoene + Acceptor <=> all-trans-Phytofluene + Reduced acceptor (R09692, EC 1.3.99.28, 1.3.99.29, 1.3.99.31). Catalysed by phytoene desaturase: CW733_07615.
10. all-trans-Phytofluene <=> all-trans-zeta-Carotene. all-trans-Phytofluene + Acceptor <=> all-trans-zeta-Carotene + Reduced acceptor (R04787, EC 1.3.99.28, 1.3.99.29, 1.3.99.31). Catalysed by phytoene desaturase: CW733_07615.
11. all-trans-zeta-Carotene <=> all-trans-Neurosporene. all-trans-zeta-Carotene + Reduced acceptor + Oxygen <=> all-trans-Neurosporene + 2 H2O + Acceptor (R04798, EC 1.3.99.26, 1.3.99.28, 1.3.99.31). Catalysed by phytoene desaturase: CW733_07615.
12. all-trans-Neurosporene <=> Lycopene. all-trans-Neurosporene + Reduced acceptor + Oxygen <=> Lycopene + Acceptor + 2 H2O (R04800, EC 1.3.99.26, 1.3.99.31). Catalysed by phytoene desaturase: CW733_07615.

## Reaction sequence 9
1. 3-Methyl-2-oxobutanoic acid + Acetyl-CoA <=> alpha-Isopropylmalate. alpha-Isopropylmalate + CoA <=> Acetyl-CoA + 3-Methyl-2-oxobutanoic acid + H2O (R01213, EC 2.3.3.13). Catalysed by 2-isopropylmalate synthase: CW733_10115.
2. alpha-Isopropylmalate <=> (2R,3S)-3-Isopropylmalate. alpha-Isopropylmalate <=> 2-Isopropylmaleate + H2O (R03968, EC 4.2.1.33). Catalysed by 3-isopropylmalate/(R)-2-methylmalate dehydratase large subunit: leuC (CW733_10120); 3-isopropylmalate/(R)-2-methylmalate dehydratase small subunit: leuD (CW733_10125). Then: (2R,3S)-3-Isopropylmalate <=> 2-Isopropylmaleate + H2O (R04001, EC 4.2.1.33). Catalysed by 3-isopropylmalate/(R)-2-methylmalate dehydratase large subunit: leuC; 3-isopropylmalate/(R)-2-methylmalate dehydratase small subunit: leuD.
3. (2R,3S)-3-Isopropylmalate => 4-Methyl-2-oxopentanoate. (2R,3S)-3-Isopropylmalate + NAD+ <=> (2S)-2-Isopropyl-3-oxosuccinate + NADH + H+ (R04426, EC 1.1.1.85). Catalysed by 3-isopropylmalate dehydrogenase: leuB (CW733_10130). Then: 4-Methyl-2-oxopentanoate + CO2 <=> (2S)-2-Isopropyl-3-oxosuccinate (R01652). Non-enzymatic.

## Reaction sequence 10
1. D-Glucose 1-phosphate <=> dTDP-glucose. dTTP + D-Glucose 1-phosphate <=> Diphosphate + dTDP-glucose (R02328, EC 2.7.7.24). Catalysed by glucose-1-phosphate thymidylyltransferase: CW733_12570, rfbA (CW733_12815).
2. dTDP-glucose <=> dTDP-4-oxo-6-deoxy-D-glucose. dTDP-glucose <=> dTDP-4-oxo-6-deoxy-D-glucose + H2O (R06513, EC 4.2.1.46). Catalysed by dTDP-glucose 4,6-dehydratase: CW733_12710, rfbB (CW733_12820).
3. dTDP-4-oxo-6-deoxy-D-glucose <=> dTDP-4-dehydro-beta-L-rhamnose (R06514, EC 5.1.3.13). Catalysed by dTDP-4-dehydrorhamnose 3,5-epimerase: rfbC (CW733_12810).
4. dTDP-4-dehydro-beta-L-rhamnose <=> dTDP-L-rhamnose. dTDP-L-rhamnose + NADP+ <=> dTDP-4-dehydro-beta-L-rhamnose + NADPH + H+ (R02777, EC 1.1.1.133). Catalysed by dTDP-4-dehydrorhamnose reductase: rfbD (CW733_12805).

## Reaction sequence 11
1. Lycopene <=> gamma-Carotene (R05341, EC 5.5.1.19). Catalysed by lycopene beta-cyclase: CW733_07630.
2. gamma-Carotene <=> beta-Carotene (R03824, EC 5.5.1.19). Catalysed by lycopene beta-cyclase: CW733_07630.
3. beta-Carotene <=> beta-Cryptoxanthin. beta-Carotene + 2 Reduced ferredoxin + H+ + Oxygen <=> beta-Cryptoxanthin + 2 Oxidized ferredoxin + H2O (R07558, EC 1.14.15.24). Catalysed by beta-carotene 3-hydroxylase: CW733_07625.
4. beta-Cryptoxanthin <=> Zeaxanthin. beta-Cryptoxanthin + 2 Reduced ferredoxin + H+ + Oxygen <=> Zeaxanthin + 2 Oxidized ferredoxin + H2O (R07559, EC 1.14.15.24). Catalysed by beta-carotene 3-hydroxylase: CW733_07625.

## Reaction sequence 12
1. Dimethylallyl diphosphate + Isopentenyl diphosphate <=> Geranyl diphosphate. Dimethylallyl diphosphate + Isopentenyl diphosphate <=> Diphosphate + Geranyl diphosphate (R01658, EC 2.5.1.1). Catalysed by geranylgeranyl diphosphate synthase, type II: CW733_11110.
2. Geranyl diphosphate + Isopentenyl diphosphate <=> trans,trans-Farnesyl diphosphate. Geranyl diphosphate + Isopentenyl diphosphate <=> Diphosphate + trans,trans-Farnesyl diphosphate (R02003, EC 2.5.1.10). Catalysed by geranylgeranyl diphosphate synthase, type II: CW733_11110.
3. trans,trans-Farnesyl diphosphate + Isopentenyl diphosphate <=> Geranylgeranyl diphosphate. trans,trans-Farnesyl diphosphate + Isopentenyl diphosphate <=> Diphosphate + Geranylgeranyl diphosphate (R02061, EC 2.5.1.29). Catalysed by geranylgeranyl diphosphate synthase, type II: CW733_11110.

## Reaction sequence 13 (genes listed for only part of it)
1. GTP <=> 2,5-Diamino-6-(5-phospho-D-ribosylamino)pyrimidin-4(3H)-one. GTP + 4 H2O <=> Formate + 2,5-Diamino-6-(5-phospho-D-ribosylamino)pyrimidin-4(3H)-one + 2 Orthophosphate (R00425, EC 3.5.4.25). Catalysed by 3,4-dihydroxy 2-butanone 4-phosphate synthase / GTP cyclohydrolase II: ribB (CW733_03240).
2. 2,5-Diamino-6-(5-phospho-D-ribosylamino)pyrimidin-4(3H)-one <=> 5-Amino-6-(5'-phosphoribosylamino)uracil. 2,5-Diamino-6-(5-phospho-D-ribosylamino)pyrimidin-4(3H)-one + H2O <=> 5-Amino-6-(5'-phosphoribosylamino)uracil + Ammonia (R03459, EC 3.5.4.26). Catalysed by diaminohydroxyphosphoribosylaminopyrimidine deaminase / 5-amino-6-(5-phosphoribosylamino)uracil reductase: ribD (CW733_07215).
3. 5-Amino-6-(5'-phosphoribosylamino)uracil <=> 5-Amino-6-(5'-phospho-D-ribitylamino)uracil. 5-Amino-6-(5'-phospho-D-ribitylamino)uracil + NADP+ <=> 5-Amino-6-(5'-phosphoribosylamino)uracil + NADPH + H+ (R03458, EC 1.1.1.193). Catalysed by diaminohydroxyphosphoribosylaminopyrimidine deaminase / 5-amino-6-(5-phosphoribosylamino)uracil reductase: ribD.
4. 5-Amino-6-(5'-phospho-D-ribitylamino)uracil <=> 5-Amino-6-(1-D-ribitylamino)uracil. Reaction R07280. No gene is listed for this step.
5. New starting compound: D-Ribulose 5-phosphate <=> L-3,4-Dihydroxybutan-2-one 4-phosphate. D-Ribulose 5-phosphate <=> L-3,4-Dihydroxybutan-2-one 4-phosphate + Formate (R07281, EC 4.1.99.12). Catalysed by 3,4-dihydroxy 2-butanone 4-phosphate synthase / GTP cyclohydrolase II: ribB.
6. 5-Amino-6-(1-D-ribitylamino)uracil + L-3,4-Dihydroxybutan-2-one 4-phosphate <=> 6,7-Dimethyl-8-(D-ribityl)lumazine. 5-Amino-6-(1-D-ribitylamino)uracil + L-3,4-Dihydroxybutan-2-one 4-phosphate <=> 6,7-Dimethyl-8-(D-ribityl)lumazine + 2 H2O + Orthophosphate (R04457, EC 2.5.1.78). Catalysed by 6,7-dimethyl-8-ribityllumazine synthase: CW733_01465.
7. 6,7-Dimethyl-8-(D-ribityl)lumazine <=> Riboflavin. 2 6,7-Dimethyl-8-(D-ribityl)lumazine <=> Riboflavin + 5-Amino-6-(1-D-ribitylamino)uracil (R00066, EC 2.5.1.9). Catalysed by riboflavin synthase: CW733_13135.
8. Riboflavin <=> FMN. ATP + Riboflavin <=> ADP + FMN (R00549, EC 2.7.1.26). Catalysed by riboflavin kinase / FMN adenylyltransferase: CW733_11325.
9. FMN <=> FAD. ATP + FMN <=> Diphosphate + FAD (R00161, EC 2.7.7.2). Catalysed by riboflavin kinase / FMN adenylyltransferase: CW733_11325.

## Reaction sequence 14 (genes listed for only part of it)
1. Chorismate <=> Isochorismate (R01717, EC 5.4.4.2). Catalysed by isochorismate synthase: CW733_03550.
2. Isochorismate <=> 2-Succinyl-5-enolpyruvyl-6-hydroxy-3-cyclohexene-1-carboxylate. Isochorismate + 2-Oxoglutarate <=> 2-Succinyl-5-enolpyruvyl-6-hydroxy-3-cyclohexene-1-carboxylate + CO2 (R08165, EC 2.2.1.9). Catalysed by 2-succinyl-5-enolpyruvyl-6-hydroxy-3-cyclohexene-1-carboxylate synthase: menD (CW733_03555).
3. 2-Succinyl-5-enolpyruvyl-6-hydroxy-3-cyclohexene-1-carboxylate <=> (1R,6R)-6-Hydroxy-2-succinylcyclohexa-2,4-diene-1-carboxylate. Reaction R08166. No gene is listed for this step.
4. (1R,6R)-6-Hydroxy-2-succinylcyclohexa-2,4-diene-1-carboxylate <=> 2-Succinylbenzoate. 2-Succinylbenzoate + H2O <=> (1R,6R)-6-Hydroxy-2-succinylcyclohexa-2,4-diene-1-carboxylate (R04031, EC 4.2.1.113). Catalysed by o-succinylbenzoate synthase: CW733_03590.
5. 2-Succinylbenzoate <=> 2-Succinylbenzoyl-CoA. ATP + 2-Succinylbenzoate + CoA <=> AMP + Diphosphate + 2-Succinylbenzoyl-CoA (R04030, EC 6.2.1.26). Catalysed by o-succinylbenzoate---CoA ligase: CW733_03600.
6. 2-Succinylbenzoyl-CoA <=> 1,4-Dihydroxy-2-naphthoyl-CoA. 2-Succinylbenzoyl-CoA <=> 1,4-Dihydroxy-2-naphthoyl-CoA + H2O (R07263, EC 4.1.3.36). Catalysed by naphthoate synthase: CW733_03575.
7. 1,4-Dihydroxy-2-naphthoyl-CoA <=> 1,4-Dihydroxy-2-naphthoate. 1,4-Dihydroxy-2-naphthoyl-CoA + H2O <=> 1,4-Dihydroxy-2-naphthoate + CoA (R07262, EC 3.1.2.28). Catalysed by 1,4-dihydroxy-2-naphthoyl-CoA hydrolase: CW733_03545.
8. 1,4-Dihydroxy-2-naphthoate + all-trans-Polyprenyl diphosphate <=> Demethylmenaquinol. all-trans-Polyprenyl diphosphate + 1,4-Dihydroxy-2-naphthoate <=> Demethylmenaquinol + Diphosphate + CO2 (R10757, EC 2.5.1.74). Catalysed by 1,4-dihydroxy-2-naphthoate polyprenyltransferase: menA (CW733_03580).
9. Demethylmenaquinol <=> Menaquinol. Demethylmenaquinol + S-Adenosyl-L-methionine <=> Menaquinol + S-Adenosyl-L-homocysteine (R09736, EC 2.1.1.163). Catalysed by demethylmenaquinone methyltransferase / 2-methoxy-6-polyprenyl-1,4-benzoquinol methylase: CW733_09765.

## Reaction sequence 15 (genes listed for only part of it)
1. L-Glutamyl-tRNA(Glu) <=> (S)-4-Amino-5-oxopentanoate. Reaction R04109 (hemA), as in step 2 of reaction sequence 3.
2. (S)-4-Amino-5-oxopentanoate <=> 5-Aminolevulinate. Reaction R02272 (hemL), as in step 3 of reaction sequence 3.
3. 5-Aminolevulinate <=> Porphobilinogen. Reaction R00036 (CW733_12120), as in step 4 of reaction sequence 3.
4. Porphobilinogen <=> Hydroxymethylbilane. Reaction R00084 (CW733_12085), as in step 5 of reaction sequence 3.
5. Hydroxymethylbilane <=> Uroporphyrinogen III. Reaction R03165 (CW733_10970), as in step 6 of reaction sequence 3.
6. Uroporphyrinogen III <=> Precorrin 2. 2 S-Adenosyl-L-methionine + Uroporphyrinogen III <=> 2 S-Adenosyl-L-homocysteine + Precorrin 2 (R03194, EC 2.1.1.107). Catalysed by uroporphyrin-III C-methyltransferase: cobA (CW733_15795).
7. Precorrin 2 <=> Sirohydrochlorin. Precorrin 2 + NAD+ <=> Sirohydrochlorin + NADH + H+ (R03947, EC 1.3.1.76). Catalysed by precorrin-2 dehydrogenase: CW733_15800.
8. Sirohydrochlorin <=> Siroheme. Reaction R02864. No gene is listed for this step.

## Reaction sequence 16 (genes listed for only part of it)
1. Phosphoenolpyruvate + D-Erythrose 4-phosphate <=> 2-Dehydro-3-deoxy-D-arabino-heptonate 7-phosphate. Reaction R01826. No gene is listed for this step.
2. 2-Dehydro-3-deoxy-D-arabino-heptonate 7-phosphate <=> 3-Dehydroquinate. 2-Dehydro-3-deoxy-D-arabino-heptonate 7-phosphate <=> 3-Dehydroquinate + Orthophosphate (R03083, EC 4.2.3.4). Catalysed by 3-dehydroquinate synthase: aroB (CW733_03995).
3. 3-Dehydroquinate <=> 3-Dehydroshikimate. 3-Dehydroquinate <=> 3-Dehydroshikimate + H2O (R03084, EC 4.2.1.10). Catalysed by 3-dehydroquinate dehydratase II: aroQ (CW733_05730).
4. 3-Dehydroshikimate <=> Shikimate. Reaction R02413. No gene is listed for this step.
5. Shikimate <=> Shikimate 3-phosphate. ATP + Shikimate <=> ADP + Shikimate 3-phosphate (R02412, EC 2.7.1.71). Catalysed by shikimate kinase: CW733_07590.
6. Shikimate 3-phosphate <=> 5-O-(1-Carboxyvinyl)-3-phosphoshikimate. Phosphoenolpyruvate + Shikimate 3-phosphate <=> Orthophosphate + 5-O-(1-Carboxyvinyl)-3-phosphoshikimate (R03460, EC 2.5.1.19). Catalysed by 3-phosphoshikimate 1-carboxyvinyltransferase: CW733_15950.
7. 5-O-(1-Carboxyvinyl)-3-phosphoshikimate <=> Chorismate. 5-O-(1-Carboxyvinyl)-3-phosphoshikimate <=> Chorismate + Orthophosphate (R01714, EC 4.2.3.5). Catalysed by chorismate synthase: CW733_05045.

## Reaction sequence 17 (genes listed for only part of it)
1. L-Valine <=> 3-Methyl-2-oxobutanoic acid. Reaction R01214 (CW733_00375, CW733_02550, CW733_04740, CW733_15415), as in step 5 of reaction sequence 1.
2. 3-Methyl-2-oxobutanoic acid <=> 2-Dehydropantoate. 5,10-Methylenetetrahydrofolate + 3-Methyl-2-oxobutanoic acid + H2O <=> Tetrahydrofolate + 2-Dehydropantoate (R01226, EC 2.1.2.11). Catalysed by 3-methyl-2-oxobutanoate hydroxymethyltransferase: panB (CW733_03495).
3. 2-Dehydropantoate <=> (R)-Pantoate. Reaction R02472. No gene is listed for this step.
4. New starting compound: L-Aspartate <=> beta-Alanine. L-Aspartate <=> beta-Alanine + CO2 (R00489, EC 4.1.1.11). Catalysed by aspartate 1-decarboxylase: CW733_13645.
5. (R)-Pantoate + beta-Alanine <=> Pantothenate. ATP + (R)-Pantoate + beta-Alanine <=> AMP + Diphosphate + Pantothenate (R02473, EC 6.3.2.1). Catalysed by pantoate--beta-alanine ligase: CW733_13640.

## Reaction sequence 18 (genes listed for only part of it)
1. Acetyl-CoA <=> Acetoacetyl-CoA. 2 Acetyl-CoA <=> CoA + Acetoacetyl-CoA (R00238, EC 2.3.1.16, 2.3.1.9). Catalysed by acetyl-CoA C-acetyltransferase: CW733_05235; acetyl-CoA acyltransferase: CW733_02020.
2. Acetoacetyl-CoA + Acetyl-CoA <=> (S)-3-Hydroxy-3-methylglutaryl-CoA. Reaction R01978. No gene is listed for this step.
3. (S)-3-Hydroxy-3-methylglutaryl-CoA <=> (R)-Mevalonate. Reaction R02082. No gene is listed for this step.
4. (R)-Mevalonate <=> (R)-5-Phosphomevalonate. ATP + (R)-Mevalonate <=> ADP + (R)-5-Phosphomevalonate (R02245, EC 2.7.1.36). Catalysed by mevalonate kinase: CW733_10430.
5. (R)-5-Phosphomevalonate <=> (R)-5-Diphosphomevalonate. Reaction R03245. No gene is listed for this step.
6. (R)-5-Diphosphomevalonate <=> Isopentenyl diphosphate. ATP + (R)-5-Diphosphomevalonate <=> ADP + Orthophosphate + Isopentenyl diphosphate + CO2 (R01121, EC 4.1.1.33). Catalysed by diphosphomevalonate decarboxylase: CW733_10435.
7. Isopentenyl diphosphate <=> Dimethylallyl diphosphate (R01123, EC 5.3.3.2). Catalysed by isopentenyl-diphosphate Delta-isomerase: CW733_01290, CW733_05975.

## Reaction sequence 19 (genes listed for only part of it)
1. Ammonia <=> L-Glutamine. ATP + L-Glutamate + Ammonia <=> ADP + Orthophosphate + L-Glutamine (R00253, EC 6.3.1.2). Catalysed by glutamine synthetase: CW733_08860, CW733_08865.
2. L-Glutamine <=> Carbamoyl phosphate. 2 ATP + L-Glutamine + HCO3- + H2O <=> 2 ADP + Orthophosphate + L-Glutamate + Carbamoyl phosphate (R00575, EC 6.3.5.5). Catalysed by carbamoyl-phosphate synthase large subunit: CW733_02240; carbamoyl-phosphate synthase small subunit: CW733_09260.
3. Carbamoyl phosphate <=> L-Citrulline. Reaction R01398. No gene is listed for this step.
4. L-Citrulline <=> N-(L-Arginino)succinate. ATP + L-Citrulline + L-Aspartate <=> AMP + Diphosphate + N-(L-Arginino)succinate (R01954, EC 6.3.4.5). Catalysed by argininosuccinate synthase: CW733_10205.
5. N-(L-Arginino)succinate <=> L-Arginine. N-(L-Arginino)succinate <=> Fumarate + L-Arginine (R01086, EC 4.3.2.1). Catalysed by argininosuccinate lyase: argH (CW733_10170).
6. L-Arginine <=> CO2 + Ammonia. Reaction R13308. No gene is listed for this step.

## Reaction sequence 20
1. Chorismate <=> Prephenate (R01715, EC 5.4.99.5). Catalysed by chorismate mutase: CW733_15910.
2. Prephenate <=> Phenylpyruvate. Prephenate <=> Phenylpyruvate + H2O + CO2 (R01373, EC 4.2.1.51). Catalysed by prephenate dehydratase: CW733_15895.
3. Phenylpyruvate <=> L-Phenylalanine. L-Phenylalanine + 2-Oxoglutarate <=> Phenylpyruvate + L-Glutamate (R00694, EC 2.6.1.1, 2.6.1.9). Catalysed by aspartate aminotransferase: CW733_09705, CW733_09740; histidinol-phosphate aminotransferase: hisC.

## Reaction sequence 21 (genes listed for only part of it)
1. D-Glucose 1-phosphate <=> ADP-glucose. ATP + D-Glucose 1-phosphate <=> Diphosphate + ADP-glucose (R00948, EC 2.7.7.27). Catalysed by glucose-1-phosphate adenylyltransferase: CW733_05700.
2. ADP-glucose <=> Amylose. ADP-glucose + Amylose <=> ADP + Amylose (R02421, EC 2.4.1.21). Catalysed by starch synthase: CW733_05705, CW733_13635.
3. Amylose <=> Starch (R02110, EC 2.4.1.18). Catalysed by 1,4-alpha-glucan branching enzyme: CW733_05695.
4. Starch <=> Maltodextrin. Reaction R11261. No gene is listed for this step.
5. Maltodextrin <=> 1-alpha-D-[(1->4)-alpha-D-Glucosyl](n-1)-alpha-D-glucopyranoside. Reaction R01824. No gene is listed for this step.
6. 1-alpha-D-[(1->4)-alpha-D-Glucosyl](n-1)-alpha-D-glucopyranoside <=> alpha,alpha-Trehalose. Reaction R11256. No gene is listed for this step.

## Reaction sequence 22 (genes listed for only part of it)
1. Lycopene <=> delta-Carotene. Reaction R06963. No gene is listed for this step.
2. delta-Carotene <=> alpha-Carotene (R06962, EC 5.5.1.19). Catalysed by lycopene beta-cyclase: CW733_07630.
3. alpha-Carotene <=> Zeinoxanthin. alpha-Carotene + 2 Reduced ferredoxin + H+ + Oxygen <=> Zeinoxanthin + 2 Oxidized ferredoxin + H2O (R07530, EC 1.14.15.24). Catalysed by beta-carotene 3-hydroxylase: CW733_07625.
4. Zeinoxanthin <=> Lutein. Reaction R07531. No gene is listed for this step.

## Further reactions
* 3-Oxo-OPC8-CoA <=> OPC6-CoA. OPC6-CoA + Acetyl-CoA <=> CoA + 3-Oxo-OPC8-CoA (R07891, EC 2.3.1.16). Catalysed by acetyl-CoA acyltransferase: CW733_02020.
* 3-Oxo-OPC6-CoA <=> OPC4-CoA. OPC4-CoA + Acetyl-CoA <=> CoA + 3-Oxo-OPC6-CoA (R07895, EC 2.3.1.16). Catalysed by acetyl-CoA acyltransferase: CW733_02020.
* 3-Oxo-OPC4-CoA <=> (+)-7-Isojasmonic acid CoA. (+)-7-Isojasmonic acid CoA + Acetyl-CoA <=> CoA + 3-Oxo-OPC4-CoA (R07899, EC 2.3.1.16). Catalysed by acetyl-CoA acyltransferase: CW733_02020.
* (S)-3-Hydroxy-3-methylglutaryl-CoA <=> (R)-Mevalonate. (R)-Mevalonate + CoA + 2 NAD+ <=> (S)-3-Hydroxy-3-methylglutaryl-CoA + 2 NADH + 2 H+ (R02081, EC 1.1.1.88). Catalysed by hydroxymethylglutaryl-CoA reductase: CW733_09995.
* 2-Phosphoglycolate <=> Glycolate. 2-Phosphoglycolate + H2O <=> Glycolate + Orthophosphate (R01334, EC 3.1.3.18). Catalysed by phosphoglycolate phosphatase: CW733_08175.
* Glyoxylate + L-Glutamate <=> 2-Oxoglutarate + Glycine. Glycine + 2-Oxoglutarate <=> Glyoxylate + L-Glutamate (R00372, EC 2.6.1.44). Catalysed by alanine-glyoxylate transaminase / serine-glyoxylate transaminase / serine-pyruvate transaminase: CW733_14215.
* Glycine <=> L-Serine. 5,10-Methylenetetrahydrofolate + Glycine + H2O <=> Tetrahydrofolate + L-Serine (R00945, EC 2.1.2.1). Catalysed by glycine hydroxymethyltransferase: glyA (CW733_06920).
* L-Serine + Glyoxylate <=> Hydroxypyruvate + Glycine (R00588, EC 2.6.1.45). Catalysed by alanine-glyoxylate transaminase / serine-glyoxylate transaminase / serine-pyruvate transaminase: CW733_14215.
* Glycine <=> Ammonia. Glycine + Tetrahydrofolate + NAD+ <=> 5,10-Methylenetetrahydrofolate + Ammonia + CO2 + NADH + H+ (R01221, EC 1.4.1.27). Catalysed by glycine cleavage system P protein (glycine dehydrogenase): gcvP (CW733_15150); dihydrolipoyl dehydrogenase: lpdA (CW733_03365), lpdA (CW733_05725); glycine cleavage system T protein (aminomethyltransferase): gcvT (CW733_05395); glycine cleavage system H protein: gcvH (CW733_14595).

Name of this pathway: Biosynthesis of secondary metabolites - Lacinutrix sp. Bg11-31
KEGG pathway laci01110
Class: Pathway map
